Lactobacillus paracasei subsp. paracasei ATCC 25302 (Tjmoutinho/Lactobacillus): Riboflavin metabolism
Organism: Lacticaseibacillus paracasei subsp. paracasei ATCC 25302 = DSM 5622 = JCM 8130
3 reactions and 2 genes.
The model file names no subsystems; reactions are grouped by the subsystem or pathway that their identifiers have in BiGG, VMH, KEGG or MetaCyc, so a group may be only a fragment of its pathway.

reaction | equation | compartment | EC | gene rule | PMID
rxn00392_c: ATP:riboflavin 5'-phosphotransferase | ATP + Riboflavin ⇌ ADP + FMN + H+ | cytosol | 2.7.1.26 | 525337_._3_._peg_._923 and 525337_._3_._peg_._923 | -
rxn00122_c: ATP:FMN adenylyltransferase | ATP + FMN → PPi + FAD | cytosol | 2.7.7.2 | 525337_._3_._peg_._923 and 525337_._3_._peg_._923 | -
rxn02475_c: 2,5-Diamino-6-hydroxy-4-(5-phosphoribosylamino)-pyrimidine 2-aminohydrolase | H2O + H+ + 2,5-Diamino-6-(5'-phosphoribosylamino)-4-pyrimidineone → NH3 + 5-Amino-6--5-phosphoribosylaminouracil | cytosol | 3.5.4.26 | 525337_._3_._peg_._322 | -